One subsystem of AGORA2 Cutibacterium acnes HL045PA1, a genome-scale metabolic model of Cutibacterium acnes HL045PA1, version 2.01: 3 reactions and 5 genes.

- CDP-3,6-dideoxy-D-glucose ⇌ CDP-3,6-dideoxy-D-mannose in the cytosol. CDP-3,6-dideoxy-D-glucose 2-epimerase, encoded by HMPREF9566_RS08815.
- dTTP + D-Glucose 1-phosphate + H+ → dTDP-glucose(2-) + Diphosphate in the cytosol. Glucose-1-Phosphate Thymidylyltransferase (EC 2.7.7.24), encoded by HMPREF9566_RS09880 or WP_002515732.1.
- ATP + alpha-D-Ribose 5-phosphate ⇌ ADP + H+ + D-Ribose 1,5-bisphosphate in the cytosol. ATP:D-ribose-5-phosphate 1-phosphotransferase, encoded by WP_002518996.1 or HMPREF9566_RS02625.

Subsystem: Nucleotide sugar metabolism